D-fructuronate degradation in an organism or community that the file does not name
Subsystem of output_orthofinder_from_LF82 (PaulineGHG/aucomana), a genome-scale metabolic model of an organism or community that the file does not name. It holds 4 reactions and 4 genes.

1. Mannonate dehydratase
   D-mannonate => 2-dehydro-3-deoxy-D-gluconate + H2O  (cytosol)
   Genes: ECIAI1_4538

2. 2-dehydro-3-deoxygluconokinase
   2-dehydro-3-deoxy-D-gluconate + ATP => H+ + 2-dehydro-3-deoxy-D-gluconate 6-phosphate + ADP  (cytosol)
   Genes: ECIAI1_3677

3. KHG/KDPG aldolase
   2-dehydro-3-deoxy-D-gluconate 6-phosphate => pyruvate + D-glyceraldehyde 3-phosphate  (cytosol)
   Genes: ECIAI1_1923

4. D-mannonate oxidoreductase
   D-mannonate + NAD+ <=> D-fructuronate + NADH + H+  (cytosol)
   Genes: ECIAI1_4539